Transport reactions in Homo sapiens (part 21 of 21)
Subsystem of blankName (saracardoso/Metabolic_Models), a genome-scale metabolic model of Homo sapiens. It holds 4034 reactions and 586 genes.

reaction | equation | compartment | EC | gene rule | PMID
MAR11635: Transport of Sphingomyelin (D18:1/17:0) | Sm (D18:1/17:0), Sphingomyelin [cytosol] → Sm (D18:1/17:0), Sphingomyelin [extracellular] | several | 2.3.1.13 | - | - Closed in the default model.
MAR11707: Transport of Sphingomyelin (D18:1/17:0), Vescicular | Sm (D18:1/17:0), Sphingomyelin [extracellular] → Sm (D18:1/17:0), Sphingomyelin [cytosol] | several | 3.6.3.1 | - | 11581500, 10856719
MAR11706: Transport of Sphingomyelin (D18:1/17:0), Active | ATP [cytosol] + H2O [cytosol] + Sm (D18:1/17:0), Sphingomyelin [cytosol] → ADP [cytosol] + H+ [cytosol] + Pi [cytosol] + Sm (D18:1/17:0), Sphingomyelin [extracellular] | several | 3.6.3.44 | ABCB1 or ABCC1 | -
MAR11636: Transport of Sphingomyelin (D18:1/18:0) | Sm (D18:1/18:0), Sphingomyelin [cytosol] → Sm (D18:1/18:0), Sphingomyelin [extracellular] | several | - | - | - Closed in the default model.
MAR11709: Transport of Sphingomyelin (D18:1/18:0), Vescicular | Sm (D18:1/18:0), Sphingomyelin [extracellular] → Sm (D18:1/18:0), Sphingomyelin [cytosol] | several | - | - | 11581500, 10856719
MAR11708: Transport of Sphingomyelin (D18:1/18:0), Active | ATP [cytosol] + H2O [cytosol] + Sm (D18:1/18:0), Sphingomyelin [cytosol] → ADP [cytosol] + H+ [cytosol] + Pi [cytosol] + Sm (D18:1/18:0), Sphingomyelin [extracellular] | several | 3.6.3.44 | ABCB1 or ABCC1 | -
MAR11637: Transport of Sphingomyelin (D18:1/18:1) | Sm (D18:1/18:1), Sphingomyelin [cytosol] → Sm (D18:1/18:1), Sphingomyelin [extracellular] | several | - | - | - Closed in the default model.
MAR11711: Transport of Sphingomyelin (D18:1/18:1), Vescicular | Sm (D18:1/18:1), Sphingomyelin [extracellular] → Sm (D18:1/18:1), Sphingomyelin [cytosol] | several | - | - | 11581500, 10856719
MAR11710: Transport of Sphingomyelin (D18:1/18:1), Active | ATP [cytosol] + H2O [cytosol] + Sm (D18:1/18:1), Sphingomyelin [cytosol] → ADP [cytosol] + H+ [cytosol] + Pi [cytosol] + Sm (D18:1/18:1), Sphingomyelin [extracellular] | several | 3.6.3.44 | ABCB1 or ABCC1 | -
MAR11638: Transport of Sphingomyelin (D18:1/20:0) | Sm (D18:1/20:0), Sphingomyelin [cytosol] → Sm (D18:1/20:0), Sphingomyelin [extracellular] | several | - | - | - Closed in the default model.
MAR11713: Transport of Sphingomyelin (D18:1/20:0), Vescicular | Sm (D18:1/20:0), Sphingomyelin [extracellular] → Sm (D18:1/20:0), Sphingomyelin [cytosol] | several | - | - | 11581500, 10856719
MAR11712: Transport of Sphingomyelin (D18:1/20:0), Active | ATP [cytosol] + H2O [cytosol] + Sm (D18:1/20:0), Sphingomyelin [cytosol] → ADP [cytosol] + H+ [cytosol] + Pi [cytosol] + Sm (D18:1/20:0), Sphingomyelin [extracellular] | several | 3.6.3.44 | ABCB1 or ABCC1 | -
MAR11639: Transport of Sphingomyelin (D18:1/20:1) | Sm (D18:1/20:1), Sphingomyelin [cytosol] → Sm (D18:1/20:1), Sphingomyelin [extracellular] | several | - | - | - Closed in the default model.
MAR11715: Transport of Sphingomyelin (D18:1/20:1), Vescicular | Sm (D18:1/20:1), Sphingomyelin [extracellular] → Sm (D18:1/20:1), Sphingomyelin [cytosol] | several | - | - | 11581500, 10856719
MAR11714: Transport of Sphingomyelin (D18:1/20:1), Active | ATP [cytosol] + H2O [cytosol] + Sm (D18:1/20:1), Sphingomyelin [cytosol] → ADP [cytosol] + H+ [cytosol] + Pi [cytosol] + Sm (D18:1/20:1), Sphingomyelin [extracellular] | several | 3.6.3.44 | ABCB1 or ABCC1 | -
MAR11640: Transport of Sphingomyelin (D18:1/21:0) | Sm (D18:1/21:0), Sphingomyelin [cytosol] → Sm (D18:1/21:0), Sphingomyelin [extracellular] | several | - | - | - Closed in the default model.
MAR11717: Transport of Sphingomyelin (D18:1/21:0), Vescicular | Sm (D18:1/21:0), Sphingomyelin [extracellular] → Sm (D18:1/21:0), Sphingomyelin [cytosol] | several | - | - | 11581500, 10856719
MAR11716: Transport of Sphingomyelin (D18:1/21:0), Active | ATP [cytosol] + H2O [cytosol] + Sm (D18:1/21:0), Sphingomyelin [cytosol] → ADP [cytosol] + H+ [cytosol] + Pi [cytosol] + Sm (D18:1/21:0), Sphingomyelin [extracellular] | several | 3.6.3.44 | ABCB1 or ABCC1 | -
MAR11641: Transport of Sphingomyelin (D18:1/22:0) | Sm (D18:1/22:0), Sphingomyelin [cytosol] → Sm (D18:1/22:0), Sphingomyelin [extracellular] | several | - | - | - Closed in the default model.
MAR11719: Transport of Sphingomyelin (D18:1/22:0), Vescicular Transport | Sm (D18:1/22:0), Sphingomyelin [extracellular] → Sm (D18:1/22:0), Sphingomyelin [cytosol] | several | - | - | 11581500, 10856719
MAR11718: Transport of Sphingomyelin (D18:1/22:0), Active Transport | ATP [cytosol] + H2O [cytosol] + Sm (D18:1/22:0), Sphingomyelin [cytosol] → ADP [cytosol] + H+ [cytosol] + Pi [cytosol] + Sm (D18:1/22:0), Sphingomyelin [extracellular] | several | 3.6.3.44 | ABCB1 or ABCC1 | -
MAR11642: Transport of Sphingomyelin (D18:1/22:1) | Sm (D18:1/22:1), Sphingomyelin [cytosol] → Sm (D18:1/22:1), Sphingomyelin [extracellular] | several | 2.3.1.13 | - | - Closed in the default model.
MAR11721: Transport of Sphingomyelin (D18:1/22:1), Vescicular | Sm (D18:1/22:1), Sphingomyelin [extracellular] → Sm (D18:1/22:1), Sphingomyelin [cytosol] | several | - | - | 11581500, 10856719
MAR11720: Transport of Sphingomyelin (D18:1/22:1), Active | ATP [cytosol] + H2O [cytosol] + Sm (D18:1/22:1), Sphingomyelin [cytosol] → ADP [cytosol] + H+ [cytosol] + Pi [cytosol] + Sm (D18:1/22:1), Sphingomyelin [extracellular] | several | 3.6.3.44 | ABCB1 or ABCC1 | -
MAR11643: Transport of Sphingomyelin (D18:1/23:0) | Sm (D18:1/23:0), Sphingomyelin [cytosol] → Sm (D18:1/23:0), Sphingomyelin [extracellular] | several | - | - | - Closed in the default model.
MAR11723: Transport of Sphingomyelin (D18:1/23:0), Vescicular | Sm (D18:1/23:0), Sphingomyelin [extracellular] → Sm (D18:1/23:0), Sphingomyelin [cytosol] | several | - | - | 11581500, 10856719
MAR11722: Transport of Sphingomyelin (D18:1/23:0), Active | ATP [cytosol] + H2O [cytosol] + Sm (D18:1/23:0), Sphingomyelin [cytosol] → ADP [cytosol] + H+ [cytosol] + Pi [cytosol] + Sm (D18:1/23:0), Sphingomyelin [extracellular] | several | 3.6.3.44 | ABCB1 or ABCC1 | -
MAR11644: Transport of Sphingomyelin (D18:0/24:0) | Sm (D18:0/24:0), Sphingomyelin [cytosol] → Sm (D18:0/24:0), Sphingomyelin [extracellular] | several | - | - | - Closed in the default model.
MAR11725: Transport of Sphingomyelin (D18:0/24:0), Vescicular Transport | Sm (D18:0/24:0), Sphingomyelin [extracellular] → Sm (D18:0/24:0), Sphingomyelin [cytosol] | several | - | - | 11581500, 10856719
MAR11724: Transport of Sphingomyelin (D18:0/24:0), Active Transport | ATP [cytosol] + H2O [cytosol] + Sm (D18:0/24:0), Sphingomyelin [cytosol] → ADP [cytosol] + H+ [cytosol] + Pi [cytosol] + Sm (D18:0/24:0), Sphingomyelin [extracellular] | several | 3.6.3.44 | ABCB1 or ABCC1 | -
MAR11645: Transport of Sphingomyelin (D18:0/25:0) | Sm (D18:0/25:0), Sphingomyelin [cytosol] → Sm (D18:0/25:0), Sphingomyelin [extracellular] | several | - | - | - Closed in the default model.
MAR11727: Transport of Sphingomyelin (D18:0/25:0), Vescicular Transport | Sm (D18:0/25:0), Sphingomyelin [extracellular] → Sm (D18:0/25:0), Sphingomyelin [cytosol] | several | - | - | 11581500, 10856719
MAR11726: Transport of Sphingomyelin (D18:0/25:0), Active Transport | ATP [cytosol] + H2O [cytosol] + Sm (D18:0/25:0), Sphingomyelin [cytosol] → ADP [cytosol] + H+ [cytosol] + Pi [cytosol] + Sm (D18:0/25:0), Sphingomyelin [extracellular] | several | 3.6.3.44 | ABCB1 or ABCC1 | -
MAR11728: Transport of 2-Hydroxy-Isocaproate, Extracellular, Uptake | 2-Hydroxy-Isocaproate [extracellular] → 2-Hydroxy-Isocaproate [cytosol] | several | 3.6.3.44 | - | - Closed in the default model.
MAR11729: Transport of 2-Hydroxy-Isocaproate, Extracellular, Secretion | 2-Hydroxy-Isocaproate [cytosol] → 2-Hydroxy-Isocaproate [extracellular] | several | - | - | - Closed in the default model.
MAR11775: Facilitated Diffusion via Aquaporin into Extracellular Space | methylamine [cytosol] ⇌ methylamine [extracellular] | several | 3.6.3.44 | AQP8 | 15948717
MAR11803: Transport via Proton Antiport (Ammonium Transporter Rh Type C Or Type B) into Extracellular Space | H+ [cytosol] + methylamine [extracellular] → H+ [extracellular] + methylamine [cytosol] | several | - | RHBG or RHCG | - Closed in the default model.
MAR11808: Uptake via Octn2 Transporter into Extracellular Space | Na+ [extracellular] + hexadecenoylcarnitine(9) [extracellular] → hexadecenoylcarnitine(9) [cytosol] + Na+ [cytosol] | several | - | SLC1A5 or SLC22A5 | 9685390, 11306651
MAR11948: Passive Diffusion into Extracellular Space | hexadecenoylcarnitine(9) [cytosol] → hexadecenoylcarnitine(9) [extracellular] | several | - | - | 26037250 Closed in the default model.
MAR11815: Transport As Vitamin D | calcitriol [extracellular] → calcitriol [cytosol] | several | - | NPC1L1 or SCARB1 or CD36 | - Closed in the default model.
MAR11964: Assumed Passive Diffusion into Extracellular Space | calcitriol [cytosol] → calcitriol [extracellular] | several | - | - | -
MAR11986: Transport of Apo B, Extracellular | apoB100 [cytosol] → apoB100 [extracellular] | several | - | - | - Closed in the default model.
MAR11988: Transport of Apo B, Extracellular | apoB100 [extracellular] → apoB100 [cytosol] | several | - | - | - Closed in the default model.
MAR11989: Transport of Apo C1, Extracellular | apoC1 [cytosol] → apoC1 [extracellular] | several | - | - | - Closed in the default model.
MAR11991: Transport of Apo C1, Extracellular | apoC1 [extracellular] → apoC1 [cytosol] | several | - | - | - Closed in the default model.
MAR11992: Transport of Apo C2, Extracellular | apoC2 [cytosol] → apoC2 [extracellular] | several | - | - | - Closed in the default model.
MAR11994: Transport of Apo C2, Extracellular | apoC2 [extracellular] → apoC2 [cytosol] | several | - | - | - Closed in the default model.
MAR11995: Transport of Apo C3, Extracellular | apoC3 [cytosol] → apoC3 [extracellular] | several | - | - | - Closed in the default model.
MAR11997: Transport of Apo C3, Extracellular | apoC3 [extracellular] → apoC3 [cytosol] | several | - | - | - Closed in the default model.
MAR11998: Transport of Apo E, Extracellular | apoE [cytosol] → apoE [extracellular] | several | - | - | -
MAR12000: Transport of Apo E, Extracellular | apoE [extracellular] → apoE [cytosol] | several | - | - | - Closed in the default model.
MAR12142: 12-Dehydrocholic acid ABC bile acid transporter | ATP [cytosol] + H2O [cytosol] + 12-Dehydrocholic acid; 12-Oxodeoxycholic acid; 12oxo-3alpha,7alpha-Dihydroxy-5beta-cholan-24-oic acid [cytosol] → ADP [cytosol] + H+ [cytosol] + Pi [cytosol] + 12-Dehydrocholic acid; 12-Oxodeoxycholic acid; 12oxo-3alpha,7alpha-Dihydroxy-5beta-cholan-24-oic acid [extracellular] | several | - | ABCC2 or ABCB11 or ABCC3 or ABCC4 | 25210150, 26579438, 23506869 Closed in the default model.
MAR12143: 12-Dehydrocholic acid transport via bicarbonate countertransport | HCO3- [cytosol] + 12-Dehydrocholic acid; 12-Oxodeoxycholic acid; 12oxo-3alpha,7alpha-Dihydroxy-5beta-cholan-24-oic acid [extracellular] → HCO3- [extracellular] + 12-Dehydrocholic acid; 12-Oxodeoxycholic acid; 12oxo-3alpha,7alpha-Dihydroxy-5beta-cholan-24-oic acid [cytosol] | several | - | SLCO1B3 or SLCO1B1 or SLC51A or SLC51B | 25210150, 26579438 Closed in the default model.
MAR12144: 12-Dehydrocholic acid transport via sodium cotransport | 2 Na+ [extracellular] + 12-Dehydrocholic acid; 12-Oxodeoxycholic acid; 12oxo-3alpha,7alpha-Dihydroxy-5beta-cholan-24-oic acid [extracellular] → 2 Na+ [cytosol] + 12-Dehydrocholic acid; 12-Oxodeoxycholic acid; 12oxo-3alpha,7alpha-Dihydroxy-5beta-cholan-24-oic acid [cytosol] | several | - | SLC10A1 or SLC10A2 | 25210150, 26579438 Closed in the default model.
MAR12147: 3-Dehydrochenodeoxycholic acid ABC bile acid transporter | ATP [cytosol] + H2O [cytosol] + 3-Dehydrochenodeoxychollyc acid; 7oxo-3alpha-hydroxy-5beta-cholan-24-oic acid [cytosol] → ADP [cytosol] + H+ [cytosol] + Pi [cytosol] + 3-Dehydrochenodeoxychollyc acid; 7oxo-3alpha-hydroxy-5beta-cholan-24-oic acid [extracellular] | several | - | ABCC2 or ABCB11 or ABCC3 or ABCC4 | 25210150, 26579438, 23506869 Closed in the default model.
MAR12148: 3-Dehydrochenodeoxycholic acid transport via bicarbonate countertransport | HCO3- [cytosol] + 3-Dehydrochenodeoxychollyc acid; 7oxo-3alpha-hydroxy-5beta-cholan-24-oic acid [extracellular] → HCO3- [extracellular] + 3-Dehydrochenodeoxychollyc acid; 7oxo-3alpha-hydroxy-5beta-cholan-24-oic acid [cytosol] | several | - | SLCO1B3 or SLCO1B1 or SLC51A or SLC51B | 25210150, 26579438 Closed in the default model.
MAR12149: 3-Dehydrochenodeoxycholic acid transport via sodium cotransport | 2 Na+ [extracellular] + 3-Dehydrochenodeoxychollyc acid; 7oxo-3alpha-hydroxy-5beta-cholan-24-oic acid [extracellular] → 2 Na+ [cytosol] + 3-Dehydrochenodeoxychollyc acid; 7oxo-3alpha-hydroxy-5beta-cholan-24-oic acid [cytosol] | several | - | SLC10A1 or SLC10A2 | 25210150, 26579438 Closed in the default model.
MAR12150: 3-Dehydrocholic acid  ABC bile acid transporter | ATP [cytosol] + H2O [cytosol] + 3-Dehydrocholic acid; 3oxo-7alpha,12alpha-Dihydroxy-5beta-cholan-24-oic acid [cytosol] → ADP [cytosol] + H+ [cytosol] + Pi [cytosol] + 3-Dehydrocholic acid; 3oxo-7alpha,12alpha-Dihydroxy-5beta-cholan-24-oic acid [extracellular] | several | - | ABCC2 or ABCB11 or ABCC3 or ABCC4 | 25210150, 26579438, 23506869 Closed in the default model.
MAR12151: 3-Dehydrocholic acid  transport via bicarbonate countertransport | HCO3- [cytosol] + 3-Dehydrocholic acid; 3oxo-7alpha,12alpha-Dihydroxy-5beta-cholan-24-oic acid [extracellular] → HCO3- [extracellular] + 3-Dehydrocholic acid; 3oxo-7alpha,12alpha-Dihydroxy-5beta-cholan-24-oic acid [cytosol] | several | - | SLCO1B3 or SLCO1B1 or SLC51A or SLC51B | 25210150, 26579438 Closed in the default model.
MAR12152: 3-Dehydrocholic acid  transport via sodium cotransport | 2 Na+ [extracellular] + 3-Dehydrocholic acid; 3oxo-7alpha,12alpha-Dihydroxy-5beta-cholan-24-oic acid [extracellular] → 2 Na+ [cytosol] + 3-Dehydrocholic acid; 3oxo-7alpha,12alpha-Dihydroxy-5beta-cholan-24-oic acid [cytosol] | several | - | SLC10A1 or SLC10A2 | 25210150, 26579438 Closed in the default model.
MAR12153: 3-dehydro-deoxycholic acid ABC bile acid transporter | ATP [cytosol] + H2O [cytosol] + 3-dehydro-Deoxycholate [cytosol] → ADP [cytosol] + H+ [cytosol] + Pi [cytosol] + 3-dehydro-Deoxycholate [extracellular] | several | - | ABCC2 or ABCB11 or ABCC3 | 25210150, 26579438 Closed in the default model.
MAR12155: 3-dehydro-deoxycholic acid transport via bicarbonate countertransport | HCO3- [cytosol] + 3-dehydro-Deoxycholate [extracellular] → HCO3- [extracellular] + 3-dehydro-Deoxycholate [cytosol] | several | - | SLCO1B3 or SLCO1B1 or SLC51A or SLC51B | 25210150, 26579438 Closed in the default model.
MAR12156: 3-dehydro-deoxycholic acid transport via sodium cotransport | 2 Na+ [extracellular] + 3-dehydro-Deoxycholate [extracellular] → 2 Na+ [cytosol] + 3-dehydro-Deoxycholate [cytosol] | several | - | SLC10A1 or SLC10A2 | 25210150, 26579438 Closed in the default model.
MAR12157: 3-dehydro-lithocholic acid ABC bile acid transporter | ATP [cytosol] + H2O [cytosol] + 3-dehydro-Lithocholate [cytosol] → ADP [cytosol] + H+ [cytosol] + Pi [cytosol] + 3-dehydro-Lithocholate [extracellular] | several | - | ABCC2 or ABCB11 or ABCC3 | 25210150, 26579438 Closed in the default model.
MAR12159: 3-dehydro-lithocholic acid transport via bicarbonate countertransport | HCO3- [cytosol] + 3-dehydro-Lithocholate [extracellular] → HCO3- [extracellular] + 3-dehydro-Lithocholate [cytosol] | several | - | SLCO1B3 or SLCO1B1 or SLC51A or SLC51B | 25210150, 26579438 Closed in the default model.
MAR12160: 3-dehydro-lithocholic acid transport via sodium cotransport | 2 Na+ [extracellular] + 3-dehydro-Lithocholate [extracellular] → 2 Na+ [cytosol] + 3-dehydro-Lithocholate [cytosol] | several | - | SLC10A1 or SLC10A2 | 25210150, 26579438 Closed in the default model.
MAR12161: 7-Dehydrochenodeoxycholic acid ABC bile acid transporter | ATP [cytosol] + H2O [cytosol] + 7-Dehydrochenodeoxycholic acid; 7oxo-3alpha-hydroxy-5beta-cholan-24-oic acid [cytosol] → ADP [cytosol] + H+ [cytosol] + Pi [cytosol] + 7-Dehydrochenodeoxycholic acid; 7oxo-3alpha-hydroxy-5beta-cholan-24-oic acid [extracellular] | several | - | ABCC2 or ABCB11 or ABCC3 or ABCC4 | 25210150, 26579438, 23506869 Closed in the default model.
MAR12162: 7-Dehydrochenodeoxycholic acid transport via bicarbonate countertransport | HCO3- [cytosol] + 7-Dehydrochenodeoxycholic acid; 7oxo-3alpha-hydroxy-5beta-cholan-24-oic acid [extracellular] → HCO3- [extracellular] + 7-Dehydrochenodeoxycholic acid; 7oxo-3alpha-hydroxy-5beta-cholan-24-oic acid [cytosol] | several | - | SLCO1B3 or SLCO1B1 or SLC51A or SLC51B | 25210150, 26579438 Closed in the default model.
MAR12163: 7-Dehydrochenodeoxycholic acid transport via sodium cotransport | 2 Na+ [extracellular] + 7-Dehydrochenodeoxycholic acid; 7oxo-3alpha-hydroxy-5beta-cholan-24-oic acid [extracellular] → 2 Na+ [cytosol] + 7-Dehydrochenodeoxycholic acid; 7oxo-3alpha-hydroxy-5beta-cholan-24-oic acid [cytosol] | several | - | SLC10A1 or SLC10A2 | 25210150, 26579438 Closed in the default model.
MAR12164: 7-Dehydrocholic acid ABC bile acid transporter | ATP [cytosol] + H2O [cytosol] + 7-Dehydrocholic acid; 7-Oxodeoxycholic acid; 7oxo-3alpha,12alpha-Dihydroxy-5beta-cholan-24-oic acid [cytosol] → ADP [cytosol] + H+ [cytosol] + Pi [cytosol] + 7-Dehydrocholic acid; 7-Oxodeoxycholic acid; 7oxo-3alpha,12alpha-Dihydroxy-5beta-cholan-24-oic acid [extracellular] | several | - | ABCC2 or ABCB11 or ABCC3 or ABCC4 | 25210150, 26579438, 23506869 Closed in the default model.
MAR12165: 7-Dehydrocholic acid transport via bicarbonate countertransport | HCO3- [cytosol] + 7-Dehydrocholic acid; 7-Oxodeoxycholic acid; 7oxo-3alpha,12alpha-Dihydroxy-5beta-cholan-24-oic acid [extracellular] → HCO3- [extracellular] + 7-Dehydrocholic acid; 7-Oxodeoxycholic acid; 7oxo-3alpha,12alpha-Dihydroxy-5beta-cholan-24-oic acid [cytosol] | several | - | SLCO1B3 or SLCO1B1 or SLC51A or SLC51B | 25210150, 26579438 Closed in the default model.
MAR12166: 7-Dehydrocholic acid transport via sodium cotransport | 2 Na+ [extracellular] + 7-Dehydrocholic acid; 7-Oxodeoxycholic acid; 7oxo-3alpha,12alpha-Dihydroxy-5beta-cholan-24-oic acid [extracellular] → 2 Na+ [cytosol] + 7-Dehydrocholic acid; 7-Oxodeoxycholic acid; 7oxo-3alpha,12alpha-Dihydroxy-5beta-cholan-24-oic acid [cytosol] | several | - | SLC10A1 or SLC10A2 | 25210150, 26579438 Closed in the default model.
MAR12171: Cholic acid 3-sulfate ABC bile acid transporter | ATP [cytosol] + H2O [cytosol] + Cholic acid 3-sulfate [cytosol] → ADP [cytosol] + H+ [cytosol] + Pi [cytosol] + Cholic acid 3-sulfate [extracellular] | several | - | ABCC2 or ABCC3 or ABCG2 or ABCC4 | 19131563, 25210150 Closed in the default model.
MAR12172: Cholic acid 3-sulfate transport via bicarbonate countertransport | HCO3- [cytosol] + Cholic acid 3-sulfate [extracellular] → HCO3- [extracellular] + Cholic acid 3-sulfate [cytosol] | several | - | SLCO1B3 or SLCO1B1 | 19131563 Closed in the default model.
MAR12184: Coprostanol ABC bile acid transporter | ATP [cytosol] + H2O [cytosol] + Coprostanol [cytosol] → ADP [cytosol] + H+ [cytosol] + Pi [cytosol] + Coprostanol [extracellular] | several | - | ABCC2 or ABCB11 or ABCC3 or ABCC4 | 25210150, 26579438, 23506869 Closed in the default model.
MAR12185: Coprostanol transport via bicarbonate countertransport | HCO3- [cytosol] + Coprostanol [extracellular] → HCO3- [extracellular] + Coprostanol [cytosol] | several | - | SLCO1B3 or SLCO1B1 or SLC51A or SLC51B | 25210150, 26579438 Closed in the default model.
MAR12186: Coprostanol transport via sodium cotransport | 2 Na+ [extracellular] + Coprostanol [extracellular] → 2 Na+ [cytosol] + Coprostanol [cytosol] | several | - | SLC10A1 or SLC10A2 | 25210150, 26579438 Closed in the default model.
MAR12195: Deoxycholic acid 3-sulfate ABC bile acid transporter | ATP [cytosol] + H2O [cytosol] + Deoxycholic acid 3-sulfate [cytosol] → ADP [cytosol] + H+ [cytosol] + Pi [cytosol] + Deoxycholic acid 3-sulfate [extracellular] | several | - | ABCC2 or ABCC3 or ABCG2 or ABCC4 | 19131563, 25210150 Closed in the default model.
MAR12196: Deoxycholic acid 3-sulfate transport via bicarbonate countertransport | HCO3- [cytosol] + Deoxycholic acid 3-sulfate [extracellular] → HCO3- [extracellular] + Deoxycholic acid 3-sulfate [cytosol] | several | - | SLCO1B3 or SLCO1B1 | 19131563 Closed in the default model.
MAR12234: Glycocholic acid 3-sulfate ABC bile acid transporter | ATP [cytosol] + H2O [cytosol] + Glycocholic acid 3-sulfate [cytosol] → ADP [cytosol] + H+ [cytosol] + Pi [cytosol] + Glycocholic acid 3-sulfate [extracellular] | several | - | ABCC2 or ABCC3 or ABCG2 or ABCC4 | 19131563, 25210150 Closed in the default model.
MAR12235: Glycocholic acid 3-sulfate transport via bicarbonate countertransport | HCO3- [cytosol] + Glycocholic acid 3-sulfate [extracellular] → HCO3- [extracellular] + Glycocholic acid 3-sulfate [cytosol] | several | - | SLCO1B3 or SLCO1B1 | 19131563 Closed in the default model.
MAR12237: Glycochenodeoxycholic acid 3-sulfate ABC bile acid transporter | ATP [cytosol] + H2O [cytosol] + Glycochenodeoxycholic acid 3-sulfate [cytosol] → ADP [cytosol] + H+ [cytosol] + Pi [cytosol] + Glycochenodeoxycholic acid 3-sulfate [extracellular] | several | - | ABCC2 or ABCC3 or ABCG2 or ABCC4 | 19131563, 25210150 Closed in the default model.
MAR12238: Glycochenodeoxycholic acid 3-sulfate via bicarbonate countertransport | HCO3- [cytosol] + Glycochenodeoxycholic acid 3-sulfate [extracellular] → HCO3- [extracellular] + Glycochenodeoxycholic acid 3-sulfate [cytosol] | several | - | SLCO1B3 or SLCO1B1 | 19131563 Closed in the default model.
MAR12240: Glycodeoxycholic acid 3-sulfate ABC bile acid transporter | ATP [cytosol] + H2O [cytosol] + Glycodeoxycholic acid 3-sulfate [cytosol] → ADP [cytosol] + H+ [cytosol] + Pi [cytosol] + Glycodeoxycholic acid 3-sulfate [extracellular] | several | - | ABCC2 or ABCC3 or ABCG2 or ABCC4 | 19131563, 25210150 Closed in the default model.
MAR12241: Glycodeoxycholic acid 3-sulfate via bicarbonate countertransport | HCO3- [cytosol] + Glycodeoxycholic acid 3-sulfate [extracellular] → HCO3- [extracellular] + Glycodeoxycholic acid 3-sulfate [cytosol] | several | - | SLCO1B3 or SLCO1B1 | 19131563 Closed in the default model.
MAR12243: Glycoursodeoxycholic acid 3-sulfate ABC bile acid transporter | ATP [cytosol] + H2O [cytosol] + Glycoursodeoxycholic acid 3-sulfate [cytosol] → ADP [cytosol] + H+ [cytosol] + Pi [cytosol] + Glycoursodeoxycholic acid 3-sulfate [extracellular] | several | - | ABCC2 or ABCC3 or ABCG2 or ABCC4 | 19131563, 25210150 Closed in the default model.
MAR12244: Glycoursodeoxycholic acid 3-sulfate via bicarbonate countertransport | HCO3- [cytosol] + Glycoursodeoxycholic acid 3-sulfate [extracellular] → HCO3- [extracellular] + Glycoursodeoxycholic acid 3-sulfate [cytosol] | several | - | SLCO1B3 or SLCO1B1 | 19131563 Closed in the default model.
MAR12262: hyocholic acid ABC bile acid transporter | ATP [cytosol] + H2O [cytosol] + Hyocholic acid; gamma-Muricholate [cytosol] → ADP [cytosol] + H+ [cytosol] + Pi [cytosol] + Hyocholic acid; gamma-Muricholate [extracellular] | several | - | ABCC2 or ABCB11 or ABCC3 | 25210150, 26579438 Closed in the default model.
MAR12263: hyocholic acid transport via bicarbonate countertransport | HCO3- [cytosol] + Hyocholic acid; gamma-Muricholate [extracellular] → HCO3- [extracellular] + Hyocholic acid; gamma-Muricholate [cytosol] | several | - | SLCO1B3 or SLCO1B1 or SLC51A or SLC51B | 25210150, 26579438 Closed in the default model.
MAR12265: Bile salt transport (hyocholic acid) | Hyocholic acid; gamma-Muricholate [cytosol] → Hyocholic acid; gamma-Muricholate [endoplasmic reticulum] | several | - | - | 15975683 Closed in the default model.
MAR12264: hyocholic acid transport via sodium cotransport | 2 Na+ [extracellular] + Hyocholic acid; gamma-Muricholate [extracellular] → 2 Na+ [cytosol] + Hyocholic acid; gamma-Muricholate [cytosol] | several | - | SLC10A1 or SLC10A2 | 25210150, 26579438 Closed in the default model.
MAR12266: Isochenodeoxycholic acid ABC bile acid transporter | ATP [cytosol] + H2O [cytosol] + Isochenodeoxycholic acid; 3beta,7alpha-Dihydroxy-5beta-cholanic acid [cytosol] → ADP [cytosol] + H+ [cytosol] + Pi [cytosol] + Isochenodeoxycholic acid; 3beta,7alpha-Dihydroxy-5beta-cholanic acid [extracellular] | several | - | ABCC2 or ABCB11 or ABCC3 or ABCC4 | 25210150, 26579438, 23506869 Closed in the default model.
MAR12267: Isochenodeoxycholic acid transport via bicarbonate countertransport | HCO3- [cytosol] + Isochenodeoxycholic acid; 3beta,7alpha-Dihydroxy-5beta-cholanic acid [extracellular] → HCO3- [extracellular] + Isochenodeoxycholic acid; 3beta,7alpha-Dihydroxy-5beta-cholanic acid [cytosol] | several | - | SLCO1B3 or SLCO1B1 or SLC51A or SLC51B | 25210150, 26579438 Closed in the default model.
MAR12268: Isochenodeoxycholic acid transport via sodium cotransport | 2 Na+ [extracellular] + Isochenodeoxycholic acid; 3beta,7alpha-Dihydroxy-5beta-cholanic acid [extracellular] → 2 Na+ [cytosol] + Isochenodeoxycholic acid; 3beta,7alpha-Dihydroxy-5beta-cholanic acid [cytosol] | several | - | SLC10A1 or SLC10A2 | 25210150, 26579438 Closed in the default model.
MAR12269: Isocholic acid ABC bile acid transporter | ATP [cytosol] + H2O [cytosol] + Isochenodeoxycholic acid; 3beta,7alpha,12alpha-Trihydroxy-5beta-cholanic acid [cytosol] → ADP [cytosol] + H+ [cytosol] + Pi [cytosol] + Isochenodeoxycholic acid; 3beta,7alpha,12alpha-Trihydroxy-5beta-cholanic acid [extracellular] | several | - | ABCC2 or ABCB11 or ABCC3 or ABCC4 | 25210150, 26579438, 23506869 Closed in the default model.
MAR12270: Isocholic acid transport via bicarbonate countertransport | HCO3- [cytosol] + Isochenodeoxycholic acid; 3beta,7alpha,12alpha-Trihydroxy-5beta-cholanic acid [extracellular] → HCO3- [extracellular] + Isochenodeoxycholic acid; 3beta,7alpha,12alpha-Trihydroxy-5beta-cholanic acid [cytosol] | several | - | SLCO1B3 or SLCO1B1 or SLC51A or SLC51B | 25210150, 26579438 Closed in the default model.
MAR12271: Isocholic acid transport via sodium cotransport | 2 Na+ [extracellular] + Isochenodeoxycholic acid; 3beta,7alpha,12alpha-Trihydroxy-5beta-cholanic acid [extracellular] → 2 Na+ [cytosol] + Isochenodeoxycholic acid; 3beta,7alpha,12alpha-Trihydroxy-5beta-cholanic acid [cytosol] | several | - | SLC10A1 or SLC10A2 | 25210150, 26579438 Closed in the default model.
MAR12280: Lithocholic acid 3-sulfate ABC bile acid transporter | ATP [cytosol] + H2O [cytosol] + Lithocholic acid 3-sulfate [cytosol] → ADP [cytosol] + H+ [cytosol] + Pi [cytosol] + Lithocholic acid 3-sulfate [extracellular] | several | - | ABCC2 or ABCC3 or ABCG2 or ABCC4 | 19131563, 25210150 Closed in the default model.
MAR12281: Lithocholic acid 3-sulfate transport via bicarbonate countertransport | HCO3- [cytosol] + Lithocholic acid 3-sulfate [extracellular] → HCO3- [extracellular] + Lithocholic acid 3-sulfate [cytosol] | several | - | SLCO1B3 or SLCO1B1 | 19131563 Closed in the default model.
MAR12284: Taurocholic acid 3-sulfate ABC bile acid transporter | ATP [cytosol] + H2O [cytosol] + Taurocholic acid 3-sulfate [cytosol] → ADP [cytosol] + H+ [cytosol] + Pi [cytosol] + Taurocholic acid 3-sulfate [extracellular] | several | - | ABCC2 or ABCC3 or ABCG2 or ABCC4 | 19131563, 25210150 Closed in the default model.
MAR12285: Taurocholic acid 3-sulfate transport via bicarbonate countertransport | HCO3- [cytosol] + Taurocholic acid 3-sulfate [extracellular] → HCO3- [extracellular] + Taurocholic acid 3-sulfate [cytosol] | several | - | SLCO1B3 or SLCO1B1 | 19131563 Closed in the default model.
MAR12287: Taurochenodeoxycholic acid 3-sulfate ABC bile acid transporter | ATP [cytosol] + H2O [cytosol] + Taurochenodeoxycholic acid 3-sulfate [cytosol] → ADP [cytosol] + H+ [cytosol] + Pi [cytosol] + Taurochenodeoxycholic acid 3-sulfate [extracellular] | several | - | ABCC2 or ABCC3 or ABCG2 or ABCC4 | 19131563, 25210150 Closed in the default model.
MAR12288: Taurochenodeoxycholic acid 3-sulfate transport via bicarbonate countertransport | HCO3- [cytosol] + Taurochenodeoxycholic acid 3-sulfate [extracellular] → HCO3- [extracellular] + Taurochenodeoxycholic acid 3-sulfate [cytosol] | several | - | SLCO1B3 or SLCO1B1 | 19131563 Closed in the default model.
MAR12291: Taurodeoxycholic acid 3-sulfate ABC bile acid transporter | ATP [cytosol] + H2O [cytosol] + Taurodeoxycholic acid 3-sulfate [cytosol] → ADP [cytosol] + H+ [cytosol] + Pi [cytosol] + Taurodeoxycholic acid 3-sulfate [extracellular] | several | - | ABCC2 or ABCC3 or ABCG2 or ABCC4 | 19131563, 25210150 Closed in the default model.
MAR12292: Taurodeoxycholic acid 3-sulfate transport via bicarbonate countertransport | HCO3- [cytosol] + Taurodeoxycholic acid 3-sulfate [extracellular] → HCO3- [extracellular] + Taurodeoxycholic acid 3-sulfate [cytosol] | several | - | SLCO1B3 or SLCO1B1 | 19131563 Closed in the default model.
MAR12294: taurohyocholic acid ABC bile acid transporter | ATP [cytosol] + H2O [cytosol] + Taurohyocholic acid; N-(3alpha,6alpha,7alpha-Trihydroxy-5beta-cholan-24-oyl)taurine [cytosol] → ADP [cytosol] + H+ [cytosol] + Pi [cytosol] + Taurohyocholic acid; N-(3alpha,6alpha,7alpha-Trihydroxy-5beta-cholan-24-oyl)taurine [extracellular] | several | - | ABCC2 or ABCB11 or ABCC3 | 25210150, 26579438 Closed in the default model.
MAR12295: taurohyocholic acid transport via bicarbonate countertransport | HCO3- [cytosol] + Taurohyocholic acid; N-(3alpha,6alpha,7alpha-Trihydroxy-5beta-cholan-24-oyl)taurine [extracellular] → HCO3- [extracellular] + Taurohyocholic acid; N-(3alpha,6alpha,7alpha-Trihydroxy-5beta-cholan-24-oyl)taurine [cytosol] | several | - | SLCO1B3 or SLCO1B1 or SLC51A or SLC51B | 25210150, 26579438 Closed in the default model.
MAR12296: taurohyocholic acid transport via sodium cotransport | 2 Na+ [extracellular] + Taurohyocholic acid; N-(3alpha,6alpha,7alpha-Trihydroxy-5beta-cholan-24-oyl)taurine [extracellular] → 2 Na+ [cytosol] + Taurohyocholic acid; N-(3alpha,6alpha,7alpha-Trihydroxy-5beta-cholan-24-oyl)taurine [cytosol] | several | - | SLC10A1 or SLC10A2 | 25210150, 26579438 Closed in the default model.
MAR12297: Tauroursodeoxycholic acid 3-sulfate ABC bile acid transporter | ATP [cytosol] + H2O [cytosol] + Tauroursodeoxycholic acid 3-sulfate [cytosol] → ADP [cytosol] + H+ [cytosol] + Pi [cytosol] + Tauroursodeoxycholic acid 3-sulfate [extracellular] | several | - | ABCC2 or ABCC3 or ABCG2 or ABCC4 | 19131563, 25210150 Closed in the default model.
MAR12298: Tauroursodeoxycholic acid 3-sulfate transport via bicarbonate countertransport | HCO3- [cytosol] + Tauroursodeoxycholic acid 3-sulfate [extracellular] → HCO3- [extracellular] + Tauroursodeoxycholic acid 3-sulfate [cytosol] | several | - | SLCO1B3 or SLCO1B1 | 19131563 Closed in the default model.
MAR12300: Ursocholic acid ABC bile acid transporter | ATP [cytosol] + H2O [cytosol] + Ursocholic acid; 3alpha,7beta,12alpha-Trihydroxy-5beta-cholan-24-oic acid; 3alpha,7beta,12alpha-Trihydroxy-5beta-cholanic acid; 7beta-Hydroxyisocholic acid; 7-Epicholic acid [cytosol] → ADP [cytosol] + H+ [cytosol] + Pi [cytosol] + Ursocholic acid; 3alpha,7beta,12alpha-Trihydroxy-5beta-cholan-24-oic acid; 3alpha,7beta,12alpha-Trihydroxy-5beta-cholanic acid; 7beta-Hydroxyisocholic acid; 7-Epicholic acid [extracellular] | several | - | ABCC2 or ABCB11 or ABCC3 or ABCC4 | 25210150, 26579438, 23506869 Closed in the default model.
MAR12301: Ursocholic acid transport via bicarbonate countertransport | HCO3- [cytosol] + Ursocholic acid; 3alpha,7beta,12alpha-Trihydroxy-5beta-cholan-24-oic acid; 3alpha,7beta,12alpha-Trihydroxy-5beta-cholanic acid; 7beta-Hydroxyisocholic acid; 7-Epicholic acid [extracellular] → HCO3- [extracellular] + Ursocholic acid; 3alpha,7beta,12alpha-Trihydroxy-5beta-cholan-24-oic acid; 3alpha,7beta,12alpha-Trihydroxy-5beta-cholanic acid; 7beta-Hydroxyisocholic acid; 7-Epicholic acid [cytosol] | several | - | SLCO1B3 or SLCO1B1 or SLC51A or SLC51B | 25210150, 26579438 Closed in the default model.
MAR12302: Ursocholic acid transport via sodium cotransport | 2 Na+ [extracellular] + Ursocholic acid; 3alpha,7beta,12alpha-Trihydroxy-5beta-cholan-24-oic acid; 3alpha,7beta,12alpha-Trihydroxy-5beta-cholanic acid; 7beta-Hydroxyisocholic acid; 7-Epicholic acid [extracellular] → 2 Na+ [cytosol] + Ursocholic acid; 3alpha,7beta,12alpha-Trihydroxy-5beta-cholan-24-oic acid; 3alpha,7beta,12alpha-Trihydroxy-5beta-cholanic acid; 7beta-Hydroxyisocholic acid; 7-Epicholic acid [cytosol] | several | - | SLC10A1 or SLC10A2 | 25210150, 26579438 Closed in the default model.
MAR10082 | ATP [cytosol] + H2O [cytosol] + omega-muricholic acid [cytosol] → ADP [cytosol] + H+ [cytosol] + Pi [cytosol] + omega-muricholic acid [extracellular] | several | - | ABCB11 or ABCC3 | 17404808, 19498215 Closed in the default model.
MAR10118 | 2 Na+ [extracellular] + omega-muricholic acid [extracellular] → 2 Na+ [cytosol] + omega-muricholic acid [cytosol] | several | - | SLC10A1 | 17404808, 19498215 Closed in the default model.
MAR10103 | ATP [cytosol] + H2O [cytosol] + hyocholic acid [cytosol] → ADP [cytosol] + H+ [cytosol] + Pi [cytosol] + hyocholic acid [extracellular] | several | - | ABCB11 or ABCC3 | 17404808, 19498215 Closed in the default model.
MAR10119 | 2 Na+ [extracellular] + hyocholic acid [extracellular] → 2 Na+ [cytosol] + hyocholic acid [cytosol] | several | - | SLC10A1 | 17404808, 19498215 Closed in the default model.
MAR10110 | ATP [cytosol] + H2O [cytosol] + dehydrocholic acid [cytosol] → ADP [cytosol] + H+ [cytosol] + Pi [cytosol] + dehydrocholic acid [extracellular] | several | - | ABCB11 or ABCC3 | 17404808, 19498215 Closed in the default model.
MAR10120 | 2 Na+ [extracellular] + dehydrocholic acid [extracellular] → 2 Na+ [cytosol] + dehydrocholic acid [cytosol] | several | - | SLC10A1 | 17404808, 19498215 Closed in the default model.
MAR10125 | ATP [cytosol] + H2O [cytosol] + tauro-hyodeoxycholic acid [cytosol] → ADP [cytosol] + H+ [cytosol] + Pi [cytosol] + tauro-hyodeoxycholic acid [extracellular] | several | - | ABCB11 or ABCC3 | 17404808, 19498215 Closed in the default model.
MAR10127 | 2 Na+ [extracellular] + tauro-hyodeoxycholic acid [extracellular] → 2 Na+ [cytosol] + tauro-hyodeoxycholic acid [cytosol] | several | - | SLC10A1 | 17404808, 19498215 Closed in the default model.
Boundary reactions, extracellular, both ways: lathosterol.